Cardiolipin Biosynthesis CL(15:0/i-17:0/i-18:0/21:0) (PW224965)

Organism: Homo sapiens
Category: Metabolic

Reactions among these elements
1. Dihydroxyacetone phosphate + NADH => Glycerol 3-phosphate + NAD; enzyme: Glycerol-3-phosphate dehydrogenase [NAD(+)], cytoplasmic (GPD1)
2. CDP-DG(15:0/15:0) + Glycerol 3-phosphate => PGP(15:0/15:0) + Cytidine monophosphate; enzyme: CDP-diacylglycerol--glycerol-3-phosphate 3-phosphatidyltransferase, mitochondrial

Proteins
Glycerol-3-phosphate dehydrogenase [NAD(+)], cytoplasmic (GPD1, P21695); 1-Acyl-sn-glycerol-3-phosphate acyltransferase epsilon (AGPAT5, Q9NUQ2); Phosphatidate cytidylyltransferase 2 (CDS2, O95674); CDP-diacylglycerol--glycerol-3-phosphate 3-phosphatidyltransferase, mitochondrial (PGS1, Q32NB8); Phosphatidylglycerophosphatase and protein-tyrosine phosphatase 1 (PTPMT1, Q8WUK0); Cardiolipin synthase (CRLS1, Q9UJA2); Glycerol-3-phosphate acyltransferase

Genes in the diagram
GPAM

Metabolites
CDP-DG(15:0/15:0); Coenzyme A; Cytidine monophosphate; Cytidine triphosphate; Dihydroxyacetone phosphate; Glycerol 3-phosphate; Hydrogen Ion; LysoPA(15:0/0:0); NAD; NADH; Oleoyl-CoA; PA(15:0/15:0); PG(16:0/16:0); PGP(15:0/15:0); Phosphate; Pyrophosphate; Tetradecanoyl-CoA ; Water

Description
Cardiolipin (CL) is an important component of the inner mitochondrial membrane where it constitutes about 20% of the total lipid composition. It is essential for the optimal function of numerous enzymes that are involved in mitochondrial energy metabolism (Wikipedia). Cardiolipin biosynthesis occurs mainly in the mitochondria, but there also exists an alternative synthesis route for CDP-diacylglycerol that takes place in the endoplasmic reticulum. This second route may supplement this pathway. All membrane-localized enzymes are coloured dark green in the image. First, dihydroxyacetone phosphate (or glycerone phosphate) from glycolysis is used by the cytosolic enzyme glycerol-3-phosphate dehydrogenase [NAD(+)] to synthesize sn-glycerol 3-phosphate. Second, the mitochondrial outer membrane enzyme glycerol-3-phosphate acyltransferase esterifies an acyl-group to the sn-1 position of sn-glycerol 3-phosphate to form 1-acyl-sn-glycerol 3-phosphate (lysophosphatidic acid or LPA). Third, the enzyme 1-acyl-sn-glycerol-3-phosphate acyltransferase converts LPA into phosphatidic acid (PA or 1,2-diacyl-sn-glycerol 3-phosphate) by esterifying an acyl-group to the sn-2 position of the glycerol backbone. PA is then transferred to the inner mitochondrial membrane to continue cardiolipin synthesis. Fourth, magnesium-dependent phosphatidate cytidylyltransferase catalyzes the conversion of PA into CDP-diacylglycerol. Fifth, CDP-diacylglycerol--glycerol-3-phosphate 3-phosphatidyltransferase synthesizes phosphatidylglycerophosphate (PGP). Sixth, phosphatidylglycerophosphatase and protein-tyrosine phosphatase dephosphorylates PGP to form phosphatidylglycerol (PG). Last, cardiolipin synthase catalyzes the synthesis of cardiolipin by transferring a phosphatidyl group from a second CDP-diacylglycerol to PG. It requires a divalent metal cation cofactor.

References
PMID 16678169, PMID 21173190, PMID 22409430, PMID 18238778